One subsystem of GCA_000012845.1 (dienerlab/2026_strain_course), a genome-scale metabolic model of an organism or community that the file does not name: 8 reactions and 3 genes.

1. D-glucose-6-phosphate aldose-ketose-isomerase, EC 5.3.1.9
   D-glucose-6-phosphate <=> D-fructose-6-phosphate  (cytosol)
   Genes: CP000140_1_146
   KEGG R00771; MetaNetX MNXR106678

2. beta-D-Glucose 6-phosphate ketol-isomerase, EC 5.3.1.9
   beta-D-Glucose 6-phosphate <=> D-fructose-6-phosphate  (cytosol)
   Genes: CP000140_1_146

3. D-glucose-6-phosphate:NADP+ 1-oxidoreductase, EC 1.1.1.49
   NADP + D-glucose-6-phosphate <=> H+ + NADPH + 6-phospho-D-glucono-1-5-lactone  (cytosol)
   Genes: CP000140_1_645
   KEGG R00835; MetaNetX MNXR99907

4. beta-D-Glucose-6-phosphate:NADP+ 1-oxoreductase, EC 1.1.1.49
   NADP + beta-D-Glucose 6-phosphate <=> H+ + NADPH + 6-phospho-D-glucono-1-5-lactone  (cytosol)
   Genes: CP000140_1_645
   KEGG R02736; MetaNetX MNXR99903

5. D-glucose-6-phosphate:NADP+ 1-oxidoreductase, EC 1.1.1.49
   NADP + 6-O-phosphonato-alpha-D-glucopyranose <=> H+ + NADPH + 6-phospho-D-glucono-1-5-lactone  (cytosol)
   Genes: CP000140_1_645

6. alpha-D-Glucose 6-phosphate ketol-isomerase, EC 5.3.1.9
   D-glucose-6-phosphate <=> beta-D-Glucose 6-phosphate  (cytosol)
   Genes: CP000140_1_146

7. rxn11040, EC 1.1.1.44
   NAD + 6-Phospho-D-gluconate => CO2 + NADH + D-Ribulose5-phosphate  (cytosol)
   Genes: CP000140_1_644
   KEGG R10221; MetaNetX MNXR113581

8. alpha-D-Glucose 6-phosphate ketol-isomerase, EC 5.3.1.9
   6-O-phosphonato-alpha-D-glucopyranose <=> 6-O-phosphonato-beta-D-fructofuranose  (cytosol)
   Genes: CP000140_1_146

Genes: CP000140_1_146, CP000140_1_645, CP000140_1_644

Subsystem: formaldehyde oxidation I